One subsystem of AGORA2 Salmonella enterica subsp enterica serovar Montevideo str SARB30, a genome-scale metabolic model of Salmonella enterica subsp enterica serovar Montevideo str SARB30, version 2.01: 19 reactions and 29 genes.

- N-acetyl-D-glucosamine + ATP => N-acetyl-D-glucosamine 6-phosphate(2-) + ADP + H+ in the cytosol. N-Acetylglucosamine Kinase (EC 2.7.1.59), no gene assigned.
- N-acetyl-D-glucosamine 6-phosphate(2-) <=> N-Acetyl-D-glucosamine 1-phosphate in the cytosol. Phosphoacetylglucosamine Mutase (EC 5.4.2.3), encoded by WP_000816454.1 or SEEM030_RS27030.
- N-Acetyl-D-glucosamine 1-phosphate + H+ + UTP => Diphosphate + UDP-N-acetyl-alpha-D-glucosamine(2-) in the cytosol. UDP-N-Acetylglucosamine Diphosphorylase (EC 2.7.7.23), encoded by 749947.3.4615_5_4.peg.
- UDP-N-acetyl-alpha-D-glucosamine(2-) <=> UDP-N-acetyl-D-mannosamine in the cytosol. UDP-N-acetylglucosamine 2-epimerase (EC 5.1.3.14), encoded by SEEM030_RS45850.
- H2O + 2 NAD+ + UDP-N-acetyl-D-mannosamine => 3 H+ + 2 NADH + UDP-N-acetyl-D-mannosaminouronate in the cytosol. UDP-N-acetyl-D-mannosamine oxidoreductase (EC 1.1.1.336), encoded by WP_000011230.1 or SEEM030_RS45855.
- H2O + UDP-N-acetyl-alpha-D-glucosamine(2-) <=> N-acetyl-D-mannosamine + H+ + UDP in the cytosol. UDP-N-acetyl-D-glucosamine 2-epimerase (Hydrolysis) (EC 3.2.1.183, 5.1.3.14, 5.1.3.7), encoded by SEEM030_RS45850.
- N-acetyl-D-mannosamine + ATP => N-acetyl-D-mannosamine 6-phosphate(2-) + ADP + H+ in the cytosol. N-Acetyl-D-Mannosamine Kinase (EC 2.7.1.60), encoded by WP_000208969.1 or SEEM030_RS29915.
- N-acetyl-D-mannosamine 6-phosphate(2-) <=> N-acetyl-D-glucosamine 6-phosphate(2-) in the cytosol. N-acetylmannosamine 6-phosphate epimerase (EC 5.1.3.9), encoded by SEEM030_RS29920 or WP_000054449.1 or SEEM030_RS33500 or WP_000054244.1.
- N-acetyl-D-glucosamine 6-phosphate(2-) + H2O => Acetate + D-Glucosamine 6-phosphate in the cytosol. N-Acetylglucosamine-6-Phosphate Deacetylase (EC 3.5.1.25), encoded by WP_000271186.1 or SEEM030_RS40330.
- D-Glucosamine 6-phosphate + H2O => D-Fructose 6-phosphate + Ammonium in the cytosol. Glucosamine-6-Phosphate Deaminase (EC 3.5.99.6), encoded by WP_001237059.1 or SEEM030_RS40325.
- D-Fructose 6-phosphate + L-glutamine => D-Glucosamine 6-phosphate + L-glutamate in the cytosol. Glutamine-Fructose-6-Phosphate Transaminase (EC 2.6.1.16), encoded by 749947.3.1289.peg or 749947.3.4616.peg.
- N-acetyl-D-mannosamine + phosphate <=> N-acetyl-D-mannosamine 6-phosphate(2-) + H2O in the cytosol. N-Acetyl-D-mannosamine 6-phosphate hydrolase, encoded by WP_000830105.1.
- UDP-N-acetyl-alpha-D-glucosamine(2-) <=> UDP-N-acetyl-D-galactosamine(2-) in the cytosol. UDP-N-Acetylglucosamine 4-Epimerase (EC 5.1.3.7), encoded by SEEM030_RS39765 or (WP_001265465.1 or SEEM030_RS39765).
- (R)-3-Hydroxytetradecanoyl-[acyl-carrier protein] + UDP-N-acetyl-alpha-D-glucosamine(2-) <=> acyl carrier protein + UDP-3-O-(3-hydroxytetradecanoyl)-N-acetylglucosamine in the cytosol. UDP-N-acetylglucosamine acyltransferase (EC 2.3.1.129), encoded by WP_000565950.1 or SEEM030_RS25780.
- Phosphoenolpyruvate + UDP-N-acetyl-alpha-D-glucosamine(2-) <=> phosphate + UDP-N-acetyl-3-O-(1-carboxyvinyl)-D-glucosamine in the cytosol. UDP-N-acetylglucosamine 1-carboxyvinyltransferase (EC 2.5.1.7), encoded by WP_000357288.1 or SEEM030_RS29765.
- N-acetylneuraminate => N-acetyl-D-mannosamine + Pyruvate in the cytosol. N-Acetylneuraminate lyase (EC 4.1.3.3), encoded by (SEEM030_RS29930 or WP_001029667.1) or (SEEM030_RS29930 or WP_001029667.1).
- CDPglucose => CDP-4-dehydro-6-deoxy-D-glucose + H2O in the cytosol. CDPglucose 4,6-hydro-lyase (EC 4.2.1.45), encoded by WP_001115217.1 or SEEM030_RS39835.
- UDP-glucosamine <=> UDP-galactosamine in the cytosol. UDPglucosamine 4-epimerase, encoded by WP_001265465.1 or SEEM030_RS39765.
- ATP + D-Glucosamine => ADP + D-Glucosamine 6-phosphate + H+ in the cytosol. Hexokinase (D-Glucosamine:ATP) (EC 2.7.1.1, 2.7.1.8), no gene assigned.

Genes: WP_000816454.1, SEEM030_RS27030, SEEM030_RS29930, WP_001029667.1, WP_000271186.1, SEEM030_RS40330, SEEM030_RS29920, WP_000054449.1, SEEM030_RS33500, WP_000054244.1, WP_000208969.1, SEEM030_RS29915, WP_000830105.1, WP_001115217.1, SEEM030_RS39835, WP_001265465.1, SEEM030_RS39765, WP_001237059.1, SEEM030_RS40325, 749947.3.1289.peg, 749947.3.4616.peg, WP_000011230.1, SEEM030_RS45855, SEEM030_RS45850, WP_000565950.1, SEEM030_RS25780, WP_000357288.1, SEEM030_RS29765, 749947.3.4615_5_4.peg

Subsystem: Aminosugar metabolism